A KEGG organism pathway
Organism: Burkholderia pseudomallei MSHR346 (Prokaryotes > Bacteria > Betaproteobacteria > Burkholderia)
Genes are placed on KEGG's reference pathway by orthology. The organism may not use every step.

Reactions:
L-Asparaginyl-tRNA(Asn) => L-Aspartyl-tRNA(Asn). L-Asparaginyl-tRNA(Asn) + L-Glutamate + Orthophosphate + ADP <=> L-Aspartyl-tRNA(Asn) + L-Glutamine + ATP + H2O (R04212, EC 6.3.5.6). Catalysed by aspartyl-tRNA(Asn)/glutamyl-tRNA(Gln) amidotransferase subunit A: GBP346_A0087, GBP346_A3111; aspartyl-tRNA(Asn)/glutamyl-tRNA(Gln) amidotransferase subunit B: GBP346_A0088; aspartyl-tRNA(Asn)/glutamyl-tRNA(Gln) amidotransferase subunit C: GBP346_A0086.
Glutaminyl-tRNA => L-Glutamyl-tRNA(Gln). Glutaminyl-tRNA + L-Glutamate + Orthophosphate + ADP <=> L-Glutamyl-tRNA(Gln) + L-Glutamine + ATP + H2O (R03905, EC 6.3.5.7). Catalysed by aspartyl-tRNA(Asn)/glutamyl-tRNA(Gln) amidotransferase subunit A: GBP346_A0087, GBP346_A3111; aspartyl-tRNA(Asn)/glutamyl-tRNA(Gln) amidotransferase subunit B: GBP346_A0088; aspartyl-tRNA(Asn)/glutamyl-tRNA(Gln) amidotransferase subunit C: GBP346_A0086.
L-Glutamate => L-Glutamyl-tRNA(Glu). tRNA(Glu) + L-Glutamate + ATP <=> L-Glutamyl-tRNA(Glu) + Diphosphate + AMP (R05578, EC 6.1.1.17). Catalysed by glutamyl-tRNA synthetase: gltX (GBP346_A2609).

Other genes on the map:
GBP346_A1355: tRNA-Ala [K14218]
GBP346_A2608: tRNA-Ala [K14218]
GBP346_A3714: tRNA-Ala [K14218]
GBP346_A3957: tRNA-Ala [K14218]
GBP346_A4001: tRNA-Ala [K14218]
GBP346_B3170: tRNA-Ala [K14218]
GBP346_A1153: tRNA-Arg [K14219]
GBP346_A1551: tRNA-Arg [K14219]
GBP346_A3149: tRNA-Arg [K14219]
GBP346_A3150: tRNA-Arg [K14219]
GBP346_A4087: tRNA-Arg [K14219]
GBP346_A2997: tRNA-Asn [K14220]
GBP346_A2998: tRNA-Asn [K14220]
GBP346_A2422: tRNA-Asp [K14221]
GBP346_A2604: tRNA-Asp [K14221]
GBP346_A2606: tRNA-Asp [K14221]
GBP346_A2945: tRNA-Cys [K14222]
GBP346_B0718: tRNA-Cys [K14222]
GBP346_A0497: tRNA-Gln [K14223]
GBP346_A2605: tRNA-Glu [K14224]
GBP346_A2607: tRNA-Glu [K14224]
GBP346_A2946: tRNA-Gly [K14225]
GBP346_A2947: tRNA-Gly [K14225]
GBP346_A3235: tRNA-Gly [K14225]
GBP346_A3952: tRNA-Gly [K14225]
GBP346_A1865: tRNA-His [K14226]
GBP346_A1354: tRNA-Ile [K14227]
GBP346_A3715: tRNA-Ile [K14227]
GBP346_A3958: tRNA-Ile [K14227]
GBP346_B3169: tRNA-Ile [K14227]
GBP346_A1313: tRNA-Leu [K14228]
GBP346_A1836: tRNA-Leu [K14228]
GBP346_A1837: tRNA-Leu [K14228]
GBP346_A2459: tRNA-Leu [K14228]
GBP346_B0389: tRNA-Leu [K14228]
GBP346_A0051: tRNA-Lys [K14229]
GBP346_A3384: tRNA-Lys [K14229]
GBP346_A0731: tRNA-Met [K14230]
GBP346_A1852: tRNA-Met [K14230]
GBP346_A2801: tRNA-Met [K14230]
GBP346_B1818: tRNA-Met [K14230]
GBP346_A0071: tRNA-Phe [K14231]
GBP346_A1537: tRNA-Pro [K14232]
GBP346_A1767: tRNA-Pro [K14232]
GBP346_A3677: tRNA-Pro [K14232]
GBP346_A2660: tRNA-Ser [K14233]
GBP346_A3158: tRNA-Ser [K14233]
GBP346_A3176: tRNA-Ser [K14233]
GBP346_B3205: tRNA-Ser [K14233]
GBP346_A3130: tRNA-Thr [K14234]
GBP346_A3829: tRNA-Thr [K14234]
GBP346_A3951: tRNA-Thr [K14234]
GBP346_A3949: tRNA-Trp [K14235]
GBP346_A3953: tRNA-Tyr [K14236]
GBP346_A1755: tRNA-Val [K14237]
GBP346_A2430: tRNA-Val [K14237]
GBP346_A2831: tRNA-Val [K14237]
GBP346_B2192: tRNA-Val [K14237]
GBP346_B1672: tRNA-Sec [K14238]

Compounds on the reference map, across all species:
L-Glutamate; Glycine; L-Alanine; L-Lysine; L-Aspartate; L-Arginine; L-Glutamine; L-Serine; L-Methionine; L-Tryptophan; L-Phenylalanine; L-Tyrosine; L-Cysteine; Tetrahydrofolate; L-Leucine; L-Histidine; L-Proline; L-Asparagine; L-Valine; L-Threonine; 10-Formyltetrahydrofolate; L-Isoleucine; L-Alanyl-tRNA; O-Phospho-L-serine; L-Lysyl-tRNA; L-Leucyl-tRNA; L-Arginyl-tRNA(Arg); Glutaminyl-tRNA; Glycyl-tRNA(Gly); L-Methionyl-tRNA; L-Seryl-tRNA(Ser); L-Valyl-tRNA(Val); L-Prolyl-tRNA(Pro); L-Tyrosyl-tRNA(Tyr); L-Aspartyl-tRNA(Asp); L-Glutamyl-tRNA(Glu); L-Histidyl-tRNA(His); L-Threonyl-tRNA(Thr); L-Cysteinyl-tRNA(Cys); L-Isoleucyl-tRNA(Ile); N-Formylmethionyl-tRNA; L-Asparaginyl-tRNA(Asn); L-Phenylalanyl-tRNA(Phe); L-Tryptophanyl-tRNA(Trp); L-Glutamyl-tRNA(Gln); L-Aspartyl-tRNA(Asn); L-Seryl-tRNA(Sec); L-Selenocysteinyl-tRNA(Sec); L-Pyrrolysine; O-Phosphoseryl-tRNA(Sec); O-Phosphoseryl-tRNA(Cys); L-Pyrrolysyl-tRNA(Pyl)

This pathway is Aminoacyl-tRNA biosynthesis - Burkholderia pseudomallei MSHR346.
KEGG pathway bpr00970
Class: Genetic Information Processing > Translation

Related pathways:
Alanine, aspartate and glutamate metabolism; Glycine, serine and threonine metabolism; Cysteine and methionine metabolism; Valine, leucine and isoleucine biosynthesis; Lysine biosynthesis; Arginine and proline metabolism; Histidine metabolism; Tryptophan metabolism; Phenylalanine, tyrosine and tryptophan biosynthesis
